# Cardiolipin Biosynthesis CL(i-12:0/a-21:0/25:0/a-25:0) (SMP0423952)

Organism: Mus musculus
Category: Metabolite Pathway / Metabolic

## Summary
Cardiolipin (CL) is an important component of the inner mitochondrial membrane where it constitutes about 20% of the total lipid composition. It is essential for the optimal function of numerous enzymes that are involved in mitochondrial energy metabolism (Wikipedia). Cardiolipin biosynthesis occurs mainly in the mitochondria, but there also exists an alternative synthesis route for CDP-diacylglycerol that takes place in the endoplasmic reticulum. This second route may supplement this pathway. All membrane-localized enzymes are coloured dark green in the image. First, dihydroxyacetone phosphate (or glycerone phosphate) from glycolysis is used by the cytosolic enzyme glycerol-3-phosphate dehydrogenase [NAD(+)] to synthesize sn-glycerol 3-phosphate. Second, the mitochondrial outer membrane enzyme glycerol-3-phosphate acyltransferase esterifies an acyl-group to the sn-1 position of sn-glycerol 3-phosphate to form 1-acyl-sn-glycerol 3-phosphate (lysophosphatidic acid or LPA). Third, the enzyme 1-acyl-sn-glycerol-3-phosphate acyltransferase converts LPA into phosphatidic acid (PA or 1,2-diacyl-sn-glycerol 3-phosphate) by esterifying an acyl-group to the sn-2 position of the glycerol backbone. PA is then transferred to the inner mitochondrial membrane to continue cardiolipin synthesis. Fourth, magnesium-dependent phosphatidate cytidylyltransferase catalyzes the conversion of PA into CDP-diacylglycerol. Fifth, CDP-diacylglycerol--glycerol-3-phosphate 3-phosphatidyltransferase synthesizes phosphatidylglycerophosphate (PGP). Sixth, phosphatidylglycerophosphatase and protein-tyrosine phosphatase dephosphorylates PGP to form phosphatidylglycerol (PG). Last, cardiolipin synthase catalyzes the synthesis of cardiolipin by transferring a phosphatidyl group from a second CDP-diacylglycerol to PG. It requires a divalent metal cation cofactor.

## Reactions among these elements
1. Dihydroxyacetone phosphate + NADH => Glycerol 3-phosphate + NAD; enzyme: Glycerol-3-phosphate dehydrogenase [NAD(+)], cytoplasmic (Gpd1)
2. Isododecanoyl-CoA + Glycerol 3-phosphate => Coenzyme A + LysoPA(i-12:0/0:0); enzyme: Glycerol-3-phosphate acyltransferase
3. LysoPA(i-12:0/0:0) + Anteisoheneicosanoyl-CoA => PA(i-12:0/a-21:0) + Coenzyme A; enzyme: 1-Acyl-sn-glycerol-3-phosphate acyltransferase epsilon
4. Cytidine triphosphate + PA(i-12:0/a-21:0) => Pyrophosphate + CDP-DG(i-12:0/a-21:0); enzyme: Phosphatidate cytidylyltransferase 2
5. CDP-DG(i-12:0/a-21:0) + Glycerol 3-phosphate => PGP(i-12:0/a-21:0) + Cytidine monophosphate; enzyme: CDP-diacylglycerol--glycerol-3-phosphate 3-phosphatidyltransferase, mitochondrial

## Proteins
Glycerol-3-phosphate dehydrogenase [NAD(+)], cytoplasmic (Gpd1, P13707); Glycerol-3-phosphate dehydrogenase [NAD(+)], cytoplasmic (Gpd1, Q5DTS5); 1-Acyl-sn-glycerol-3-phosphate acyltransferase epsilon (Agpat5, Q9D1E8); 1-acyl-sn-glycerol-3-phosphate acyltransferase epsilon (Agpat5, Q8CGN6); Phosphatidate cytidylyltransferase 2 (Cds2, Q99L43); Phosphatidate cytidylyltransferase 2 (Cds2, Q6NSU1); CDP-diacylglycerol--glycerol-3-phosphate 3-phosphatidyltransferase, mitochondrial (Pgs1, Q8BHF7); CDP-diacylglycerol--glycerol-3-phosphate 3-phosphatidyltransferase, mitochondrial (Pgs1, Q8R4R7); Phosphatidylglycerophosphatase and protein-tyrosine phosphatase 1 (Ptpmt1, Q66GT5); Phosphatidylglycerophosphatase and protein-tyrosine phosphatase 1 (Ptpmt1, Q9D622); Glycerol-3-phosphate acyltransferase; Cardiolipin synthase

## Genes in the diagram
Gpam, Crls1

## Metabolites
Anteisoheneicosanoyl-CoA; CDP-DG(i-12:0/a-21:0); Coenzyme A; Cytidine monophosphate; Cytidine triphosphate; Dihydroxyacetone phosphate; Glycerol 3-phosphate; Hydrogen Ion; Isododecanoyl-CoA; LysoPA(i-12:0/0:0); NAD; NADH; PA(i-12:0/a-21:0); PG(16:0/16:0); PGP(i-12:0/a-21:0); Phosphate; Pyrophosphate; Water

## References
PMID 3027100, PMID 3755721, PMID 3015943, PMID 1721057, PMID 16682971, PMID 16141072